One subsystem of SRR22360831_bin.3 (ParkinsonLab/Chicken_microbiome), a genome-scale metabolic model of an organism or community that the file does not name: 15 reactions.
The model file names no subsystems; reactions are grouped by the subsystem or pathway that their identifiers have in BiGG, VMH, KEGG or MetaCyc, so a group may be only a fragment of its pathway.

1. ATP:CMP phosphotransferase, EC 2.7.4.14, 2.7.4.25
   ATP + H+ + CMP => ADP + CDP  (cytosol)
   KEGG R00512; MetaNetX MNXR97047

2. UTP:ammonia ligase(ADP-forming), EC 6.3.4.2
   ATP + UTP + NH3 => 2 H+ + ADP + Phosphate + CTP  (cytosol)
   KEGG R00571; MetaNetX MNXR96944

3. 2'-Deoxyuridine 5'-triphosphate:oxydized-thioredoxin 2'-oxidoreductase, EC 1.17.4.2
   CTP + trdrd => H2O + dCTP + trdox  (cytosol)
   KEGG R02022; MetaNetX MNXR104076

4. NADPH:oxidized-thioredoxin oxidoreductase, EC 1.8.1.9, 1.6.4.5
   H+ + NADPH + trdox => NADP + trdrd  (cytosol)
   KEGG R02016; MetaNetX MNXR104766

5. 2'-Deoxyuridine 5'-diphosphate:oxidized-thioredoxin 2'-oxidoreductase, EC 1.17.4.1
   UDP + trdrd => H2O + dUDP + trdox  (cytosol)
   KEGG R02018; MetaNetX MNXR104066

6. ATP:dUMP phosphotransferase, EC 2.7.4.12, 2.7.4.13, 2.7.4.9
   ATP + H+ + dUMP <=> ADP + dUDP  (cytosol)
   KEGG R02098; MetaNetX MNXR105160

7. Carbamoyl-phosphate:L-aspartate carbamoyltransferase, EC 2.1.3.2
   L-Aspartate + Carbamoylphosphate <=> H+ + Phosphate + N-Carbamoyl-L-aspartate  (cytosol)
   KEGG R01397; MetaNetX MNXR96080

8. (S)-Dihydroorotate amidohydrolase, EC 3.5.2.3
   H2O + S-Dihydroorotate <=> H+ + N-Carbamoyl-L-aspartate  (cytosol)
   KEGG R01993; MetaNetX MNXR97428

9. 5,10-methylenetetrahydrofolate,NADPH:dUMP C-methyltransferase, EC 2.1.1.148
   dUMP + 5-10-Methylenetetrahydrofolate + FADH2 => H+ + FAD + Tetrahydrofolate + dTMP  (cytosol)

10. ATP:dTMP phosphotransferase, EC 2.7.4.12, 2.7.4.13, 2.7.4.9
   ATP + H+ + dTMP <=> ADP + dTDP  (cytosol)
   KEGG R02094; MetaNetX MNXR97804

11. ATP:dTDP phosphotransferase, EC 2.7.4.6
   ATP + dTDP <=> ADP + TTP  (cytosol)
   KEGG R02093; MetaNetX MNXR101937

12. Fumarate dependent DHORD, EC 1.3.98.1, 1.3.3.1
   Fumarate + S-Dihydroorotate => Succinate + Orotate  (cytosol)
   KEGG R01867; MetaNetX MNXR97425

13. Orotidine-5'-phosphate:diphosphate phospho-alpha-D-ribosyl-transferase, EC 2.4.2.10
   PRPP + Orotate => H+ + PPi + Orotidylic acid  (cytosol)
   KEGG R01870; MetaNetX MNXR102231

14. orotidine-5'-phosphate carboxy-lyase (UMP-forming), EC 4.1.1.23
   H+ + Orotidylic acid => CO2 + UMP  (cytosol)
   KEGG R00965; MetaNetX MNXR102190

15. ATP:UMP phosphotransferase, EC 2.7.4.22, 2.7.4.14, 2.7.4.5
   ATP + H+ + UMP <=> ADP + UDP  (cytosol)
   KEGG R00158; MetaNetX MNXR105118

Subsystem: Pyrimidine metabolism